1249653.3 (emmamglass/PATHGENN): Pyruvate metabolism
Organism: Ehrlichia chaffeensis str. Liberty
3 reactions and 3 genes.
The model file names no subsystems; reactions are grouped by the subsystem or pathway that their identifiers have in BiGG, VMH, KEGG or MetaCyc, so a group may be only a fragment of its pathway.
Gene identifiers with a prefix, such as ech:ECH_0175, appear to be sequence matches in KEGG and can belong to other species.

reaction | equation | compartment | EC | gene rule | PMID
Glyoxalase Ii | (R)-S-Lactoylglutathione + H2O <-> D-Lactate + GSH + H+ | cytosol | 3.1.2.6 | haxi:HAALTHF_35130n | -
Malate Dehydrogenase (Oxaloacetate Decarboxylating) (Nadp+) | NADP + L-Malate <-> NADPH + CO2 + Pyruvate | cytosol | 1.1.1.40 | ech:ECH_0175 | -
Ppdk | ATP + Phosphate + Pyruvate -> PPi + AMP + Phosphoenolpyruvate + 2 H+ | cytosol | 2.7.9.1 | ech:ECH_0330 | -

Genes: haxi:HAALTHF_35130n, ech:ECH_0175, ech:ECH_0330